Vitamin B6 metabolism in Vibrio cholerae LMA3984-4
Subsystem of Path2Models BMID000000142366, a genome-scale metabolic model of Vibrio cholerae LMA3984-4. It holds 10 reactions and 6 genes.
The model assigns no subsystems; reactions are grouped by the KEGG pathway of their KEGG reaction, so a group may be only a fragment of its pathway. Arrows are two-way because the pipeline did not curate directions.

- H2O + dioxygen + pyridoxaminium(1+) <-> NH4(+) + hydrogen peroxide + pyridoxal in the intracellular. Pyridoxamine:oxygen oxidoreductase (deaminating) (EC 1.4.3.5), encoded by VCLMA_B0827.
- H2O + pyridoxamine 5'-phosphate(1-) + dioxygen <-> NH4(+) + pyridoxal 5'-phosphate + hydrogen peroxide in the intracellular. Pyridoxamine-5'-phosphate:oxygen oxidoreductase (deaminating) (EC 1.4.3.5), encoded by VCLMA_B0827.
- dioxygen + pyridoxine 5'-phosphate(2-) <-> pyridoxal 5'-phosphate + hydrogen peroxide in the intracellular. Pyridoxine 5-phosphate:oxygen oxidoreductase (EC 1.4.3.5), encoded by VCLMA_B0827.
- dioxygen + pyridoxine <-> hydrogen peroxide + pyridoxal in the intracellular. Pyridoxine:oxygen oxidoreductase (deaminating) (EC 1.1.3.12, 1.4.3.5), encoded by VCLMA_B0827.
- H(+) + pyridoxal + NADPH <-> pyridoxine + NADP(+) in the intracellular. Pyridoxine:NADP+ 4-oxidoreductase (EC 1.1.1.65), encoded by VCLMA_B0827.
- H(+) + 2 H2O + pyridoxine 5'-phosphate(2-) + phosphate <-> 3-ammonio-2-oxopropyl phosphate(1-) + 1-deoxy-D-xylulose 5-phosphate(2-) in the intracellular. pyridoxine 5'-phosphate synthase (EC 2.6.99.2), encoded by VCLMA_A2162.
- 2 H(+) + NADH(2-) + (2S)-2-amino-3-oxo-4-(phosphonatooxy)butanoate <-> 4-(phosphonooxy)-L-threonine + NAD(+) in the intracellular. NAD-dependent threonine 4-phosphate dehydrogenase (EC 1.1.1.262), encoded by VCLMA_A0402.
- H(+) + NADH(2-) + (R)-3-hydroxy-2-oxo-4-(phosphonatoooxy)butanoate <-> 4-O-phosphonato-D-erythronate(3-) + NAD(+) in the intracellular. 4-phospho-D-erythronate:NAD+ 2-oxidoreductase (EC 1.1.1.290), encoded by VCLMA_A1842.
- H2O + D-erythrose 4-phosphate(2-) + NAD(+) <-> 2 H(+) + NADH(2-) + 4-O-phosphonato-D-erythronate(3-) in the intracellular. D-erythrose 4-phosphate:NAD+ oxidoreductase (EC 1.2.1.72), encoded by VCLMA_A0434.
- 2-oxoglutarate + 4-(phosphonooxy)-L-threonine <-> (R)-3-hydroxy-2-oxo-4-(phosphonatoooxy)butanoate + L-glutamate in the intracellular. O-Phospho-4-hydroxy-L-threonine:2-oxoglutarate aminotransferase (EC 2.6.1.52), encoded by VCLMA_A1012.